Starch and sucrose metabolism in Enterococcus faecalis T10
Subsystem of AGORA2 Enterococcus faecalis T10, a genome-scale metabolic model of Enterococcus faecalis T10, version 2.01. It holds 11 reactions and 11 genes.

- cellobiose + Water -> 2 D-glucose in the cytosol. 1,4-beta-D-Glucan glucohydrolase (EC 3.2.1.21), encoded by WMW_RS08530 or WMW_RS08555 or WMW_RS10075 or WMW_RS07395.
- Water + alpha-Methyl-D-glucoside <-> D-glucose + methanol in the cytosol. beta-glucosidase (methyl-alpha-D-glucoside) (EC 3.2.1.21), encoded by WMW_RS10075 or WMW_RS07395 or WMW_RS08530 or WMW_RS08555.
- Water + beta-Methylglucoside <-> D-glucose + methanol in the cytosol. beta-glucosidase (EC 3.2.1.21), encoded by WMW_RS08555 or WMW_RS08530 or WMW_RS07395 or WMW_RS10075.
- Maltose + hydrogenphosphate <-> beta D-Glucose 1-phosphate + D-glucose in the cytosol. Maltose phosphorylase (EC 2.4.1.8), encoded by unknown gene and WMW_RS07060.
- hydrogenphosphate + Trehalose <-> beta D-Glucose 1-phosphate + D-glucose in the cytosol. alpha,alpha-Trehalose:orthophosphate beta-D-glucosyltransferase (EC 2.4.1.64), encoded by WMW_RS07060 and unknown gene.
- Water + Sucrose 6-phosphate -> D-Fructose + D-Glucose 6-phosphate in the cytosol. beta-fructofuranosidase (EC 3.2.1.26), no gene assigned.
- hydrogenphosphate + alpha,alpha-Trehalose 6-phosphate <-> D-Glucose 1-phosphate + D-Glucose 6-phosphate in the cytosol. trehalose 6-phosphate:phosphate b-D-glucosyltransferase (EC 2.4.1.216), encoded by WMW_RS16020.
- Water + Maltose -> 2 D-glucose in the cytosol. Alpha-Glucosidase (EC 3.2.1.20), encoded by WMW_RS11105.
- Water + Maltose 6-phosphate -> D-Glucose 6-phosphate + D-glucose in the cytosol. maltose-6-phosphate hydrolase (EC 3.2.1.122), no gene assigned.
- Acetyl-CoA + Maltose <-> Acetyl-maltose + Coenzyme A in the cytosol. maltose O-acetyltransferase (EC 2.3.1.79), encoded by WMW_RS07715 or WMW_RS15100 or WMW_RS04525.
- Water + alpha,alpha-Trehalose 6-phosphate -> D-Glucose 6-phosphate + D-glucose in the cytosol. trehalose-6-phosphate hydrolase (EC 3.2.1.93), encoded by WMW_RS11285.